Transport, Outer Membrane in an organism or community that the file does not name
Subsystem of B3R10 (sirno/niche_expansion_data), a genome-scale metabolic model of an organism or community that the file does not name. It holds 29 reactions and 18 genes.
The model file names no subsystems; reactions are grouped by the subsystem or pathway that their identifiers have in BiGG, VMH, KEGG or MetaCyc, so a group may be only a fragment of its pathway.

1. 1,4-alpha-D-glucan transport via diffusion (extracellular to periplasm) irreversible (14GLUCANtexi), EC 2.4.1.161
   1,4-alpha-D-glucan [extracellular space] → 1,4-alpha-D-glucan [periplasm]

2. 3,4DHBZt2 (3_4DHBZt2)
   3,4-Dihydroxybenzoate [extracellular space] ⇌ 3,4-Dihydroxybenzoate [periplasm]
   Genes: SEED_fig_6666666_304745_peg_44

3. 3-methylbutanoic acid transport via diffusion (extracellular to periplasm) (3MBtex)
   3-Methylbutanoic acid [extracellular space] ⇌ 3-Methylbutanoic acid [periplasm]
   Genes: SEED_fig_6666666_304745_peg_3233 or SEED_fig_6666666_304745_peg_874

4. 4-hydroxybenzaldehyde transport via diffusion (extracellular to periplasm) (4HBALDtex)
   4-Hydroxybenzaldehyde [extracellular space] ⇌ 4-Hydroxybenzaldehyde [periplasm]
   Genes: SEED_fig_6666666_304745_peg_3233 or SEED_fig_6666666_304745_peg_874

5. 4-Hydroxybenzoate transport (extracellular) (4HBZtex)
   4-Hydroxybenzoate [extracellular space] ⇌ 4-Hydroxybenzoate [periplasm]
   Genes: SEED_fig_6666666_304745_peg_3233 or SEED_fig_6666666_304745_peg_874

6. Arsenate transporter (extracellular to periplasm) (ASO4tex)
   Arsenate [extracellular space] ⇌ Arsenate [periplasm]
   Genes: SEED_fig_6666666_304745_peg_3233 or SEED_fig_6666666_304745_peg_874

7. Butanol transport via diffusion (extracellular to periplasm) (BTOHtex)
   Butanol [extracellular space] ⇌ Butanol [periplasm]
   Genes: SEED_fig_6666666_304745_peg_3233 or SEED_fig_6666666_304745_peg_874

8. Chloramphenicol transport via TolC system (CMtpp)
   Chloramphenicol [periplasm] + H+ [periplasm] → H+ [cytosol] + Chloramphenicol [extracellular space]
   Genes: (SEED_fig_6666666_304745_peg_2804 and SEED_fig_6666666_304745_peg_783) or (SEED_fig_6666666_304745_peg_2805 and SEED_fig_6666666_304745_peg_783) or (SEED_fig_6666666_304745_peg_2484 and SEED_fig_6666666_304745_peg_2804 and SEED_fig_6666666_304745_peg_783) or (SEED_fig_6666666_304745_peg_2804 and SEED_fig_6666666_304745_peg_2805 and SEED_fig_6666666_304745_peg_783)

9. Cromate transport via diffusion (extracellular to periplasm) (CRO4tex)
   Chromate [extracellular space] ⇌ Chromate [periplasm]
   Genes: SEED_fig_6666666_304745_peg_3233 or SEED_fig_6666666_304745_peg_874

10. Doxorubicin transport via TolC system (DOXRBCNtpp)
   Doxorubicin [periplasm] + H+ [periplasm] → H+ [cytosol] + Doxorubicin [extracellular space]
   Genes: (SEED_fig_6666666_304745_peg_2804 and SEED_fig_6666666_304745_peg_783) or (SEED_fig_6666666_304745_peg_2805 and SEED_fig_6666666_304745_peg_783) or (SEED_fig_6666666_304745_peg_2484 and SEED_fig_6666666_304745_peg_2804 and SEED_fig_6666666_304745_peg_783) or (SEED_fig_6666666_304745_peg_2804 and SEED_fig_6666666_304745_peg_2805 and SEED_fig_6666666_304745_peg_783)

11. Ferric-dicitrate transport via ton system (extracellular) (FE3DCITtonex)
   Fe(III)dicitrate [extracellular space] + H+ [periplasm] → H+ [cytosol] + Fe(III)dicitrate [periplasm]
   Genes: (SEED_fig_6666666_304745_peg_1772 and SEED_fig_6666666_304745_peg_3237 and SEED_fig_6666666_304745_peg_711) or (SEED_fig_6666666_304745_peg_1772 and SEED_fig_6666666_304745_peg_3236 and SEED_fig_6666666_304745_peg_3237 and SEED_fig_6666666_304745_peg_711) or (SEED_fig_6666666_304745_peg_3236 and SEED_fig_6666666_304745_peg_3956 and SEED_fig_6666666_304745_peg_707 and SEED_fig_6666666_304745_peg_985)

12. Fe-enterobactin transport via ton system (extracellular) (FEENTERtonex)
   Fe-enterobactin [extracellular space] + H+ [periplasm] → H+ [cytosol] + Fe-enterobactin [periplasm]
   Genes: (SEED_fig_6666666_304745_peg_3237 and SEED_fig_6666666_304745_peg_711) or (SEED_fig_6666666_304745_peg_3236 and SEED_fig_6666666_304745_peg_3237 and SEED_fig_6666666_304745_peg_711) or (SEED_fig_6666666_304745_peg_3236 and SEED_fig_6666666_304745_peg_3956 and SEED_fig_6666666_304745_peg_707) or (SEED_fig_6666666_304745_peg_3236 and SEED_fig_6666666_304745_peg_3237 and SEED_fig_6666666_304745_peg_691 and SEED_fig_6666666_304745_peg_711)

13. Fusidic acid transport via TolC system (FUSAtpp)
   Fusidic acid [periplasm] + H+ [periplasm] → H+ [cytosol] + Fusidic acid [extracellular space]
   Genes: (SEED_fig_6666666_304745_peg_2804 and SEED_fig_6666666_304745_peg_783) or (SEED_fig_6666666_304745_peg_2805 and SEED_fig_6666666_304745_peg_783) or (SEED_fig_6666666_304745_peg_2484 and SEED_fig_6666666_304745_peg_2804 and SEED_fig_6666666_304745_peg_783) or (SEED_fig_6666666_304745_peg_2804 and SEED_fig_6666666_304745_peg_2805 and SEED_fig_6666666_304745_peg_783)

14. Guanine transport via diffusion (extracellular to periplasm) (GUAtex)
   Guanine [extracellular space] ⇌ Guanine [periplasm]
   Genes: SEED_fig_6666666_304745_peg_3233 or SEED_fig_6666666_304745_peg_874

15. Bicarbonate transport via diffusion (extracellular to periplasm) (HCO3tex)
   Bicarbonate [extracellular space] ⇌ Bicarbonate [periplasm]

16. 4-hydroxyphenylacetate transport via diffusion (extracellular to periplasm) (HPAtex)
   4-Hydroxyphenylacetate [extracellular space] ⇌ 4-Hydroxyphenylacetate [periplasm]
   Genes: SEED_fig_6666666_304745_peg_571

17. Maltohexaose transport via diffusion (extracellular to periplasm) irreversible (MALTHXtexi)
   Maltohexaose [extracellular space] → Maltohexaose [periplasm]

18. MaltoseMaltotriose transport via diffusion (extracellular to periplasm) irreversible (MALTtexi)
   Maltose [extracellular space] → Maltose [periplasm]

19. Minocycline transport via TolC system (MINCYCtpp)
   H+ [periplasm] + Minocycline [periplasm] → H+ [cytosol] + Minocycline [extracellular space]
   Genes: (SEED_fig_6666666_304745_peg_2804 and SEED_fig_6666666_304745_peg_783) or (SEED_fig_6666666_304745_peg_2805 and SEED_fig_6666666_304745_peg_783) or (SEED_fig_6666666_304745_peg_2484 and SEED_fig_6666666_304745_peg_2804 and SEED_fig_6666666_304745_peg_783) or (SEED_fig_6666666_304745_peg_2804 and SEED_fig_6666666_304745_peg_2805 and SEED_fig_6666666_304745_peg_783)

20. Nitrogen exchange, diffusion (extra-organism to periplasm) (N2tex)
   Nitrogen [extracellular space] ⇌ Nitrogen [periplasm]
   Genes: SEED_fig_6666666_304745_peg_3233 or SEED_fig_6666666_304745_peg_874

21. Oxalate:Formate antiporter (extracellular to periplasm) (OXFOtex)
   Oxalate [extracellular space] ⇌ Oxalate [periplasm]
   Genes: SEED_fig_6666666_304745_peg_3233 or SEED_fig_6666666_304745_peg_874

22. Protoheme transport irreversible out via diffusion (periplasm to extracellular) (PHEMEtiex)
   Protoheme [periplasm] → Protoheme [extracellular space]

23. Salmochelin S4 Fe III transport via ton system extracellular (SALCHS4FEtonex)
   H+ [periplasm] + Salmochelin-S4-Fe-III [extracellular space] → H+ [cytosol] + Salmochelin-S4-Fe-III [periplasm]
   Genes: (SEED_fig_6666666_304745_peg_3237 and SEED_fig_6666666_304745_peg_711) or (SEED_fig_6666666_304745_peg_3236 and SEED_fig_6666666_304745_peg_3237 and SEED_fig_6666666_304745_peg_711) or (SEED_fig_6666666_304745_peg_3237 and SEED_fig_6666666_304745_peg_3406 and SEED_fig_6666666_304745_peg_711) or (SEED_fig_6666666_304745_peg_2313 and SEED_fig_6666666_304745_peg_3236 and SEED_fig_6666666_304745_peg_3237 and SEED_fig_6666666_304745_peg_711) or (SEED_fig_6666666_304745_peg_3236 and SEED_fig_6666666_304745_peg_3237 and SEED_fig_6666666_304745_peg_3406 and SEED_fig_6666666_304745_peg_711) or (SEED_fig_6666666_304745_peg_3236 and SEED_fig_6666666_304745_peg_3237 and SEED_fig_6666666_304745_peg_691 and SEED_fig_6666666_304745_peg_711)

24. Toluene  outer membrane porin transport (TOLtex)
   Toluene [extracellular space] ⇌ Toluene [periplasm]
   Genes: SEED_fig_6666666_304745_peg_3233 or SEED_fig_6666666_304745_peg_874

25. Tetracycline transport via TolC system (TTRCYCtpp)
   H+ [periplasm] + Tetracycline [periplasm] → H+ [cytosol] + Tetracycline [extracellular space]
   Genes: (SEED_fig_6666666_304745_peg_2804 and SEED_fig_6666666_304745_peg_783) or (SEED_fig_6666666_304745_peg_2805 and SEED_fig_6666666_304745_peg_783) or (SEED_fig_6666666_304745_peg_2484 and SEED_fig_6666666_304745_peg_2804 and SEED_fig_6666666_304745_peg_783) or (SEED_fig_6666666_304745_peg_2804 and SEED_fig_6666666_304745_peg_2805 and SEED_fig_6666666_304745_peg_783)

26. Novobiocin transport via diffusion (extracellular to periplasm) (NOVBCNtex)
   Novobiocin [extracellular space] ⇌ Novobiocin [periplasm]
   Genes: none (spontaneous)

27. Novobiocin transport via TolC system (NOVBCNtpp)
   H+ [periplasm] + Novobiocin [periplasm] → H+ [cytosol] + Novobiocin [extracellular space]
   Genes: (SEED_fig_6666666_304745_peg_2804 and SEED_fig_6666666_304745_peg_783) or (SEED_fig_6666666_304745_peg_2805 and SEED_fig_6666666_304745_peg_783) or (SEED_fig_6666666_304745_peg_2484 and SEED_fig_6666666_304745_peg_2804 and SEED_fig_6666666_304745_peg_783) or (SEED_fig_6666666_304745_peg_2804 and SEED_fig_6666666_304745_peg_2805 and SEED_fig_6666666_304745_peg_783)

28. Rifampin transport via diffusion (extracellular to periplasm) (RFAMPtex)
   Rifampin [extracellular space] ⇌ Rifampin [periplasm]
   Genes: none (spontaneous)

29. Rifampin transport via TolC system (RFAMPtpp)
   H+ [periplasm] + Rifampin [periplasm] → H+ [cytosol] + Rifampin [extracellular space]
   Genes: (SEED_fig_6666666_304745_peg_2804 and SEED_fig_6666666_304745_peg_783) or (SEED_fig_6666666_304745_peg_2805 and SEED_fig_6666666_304745_peg_783) or (SEED_fig_6666666_304745_peg_2484 and SEED_fig_6666666_304745_peg_2804 and SEED_fig_6666666_304745_peg_783) or (SEED_fig_6666666_304745_peg_2804 and SEED_fig_6666666_304745_peg_2805 and SEED_fig_6666666_304745_peg_783)

Genes: SEED_fig_6666666_304745_peg_44, SEED_fig_6666666_304745_peg_3233, SEED_fig_6666666_304745_peg_874, SEED_fig_6666666_304745_peg_2804, SEED_fig_6666666_304745_peg_783, SEED_fig_6666666_304745_peg_2805, SEED_fig_6666666_304745_peg_2484, SEED_fig_6666666_304745_peg_1772, SEED_fig_6666666_304745_peg_3237, SEED_fig_6666666_304745_peg_711, SEED_fig_6666666_304745_peg_3236, SEED_fig_6666666_304745_peg_3956, SEED_fig_6666666_304745_peg_707, SEED_fig_6666666_304745_peg_985, SEED_fig_6666666_304745_peg_691, SEED_fig_6666666_304745_peg_571, SEED_fig_6666666_304745_peg_3406, SEED_fig_6666666_304745_peg_2313